A KEGG organism pathway
Organism: Salmonella enterica subsp. enterica serovar Thompson (Prokaryotes > Bacteria > Enterobacteria > Salmonella)
Derived from the reference map by orthology, which does not show that the pathway is active here.

Reactions:
  L-Glutamate => L-Glutamyl 5-phosphate. ATP + L-Glutamate <=> ADP + L-Glutamyl 5-phosphate (R00239, EC 2.7.2.11). Catalysed by glutamate 5-kinase: IA1_01745.
  L-Glutamyl 5-phosphate => L-Glutamate 5-semialdehyde. L-Glutamate 5-semialdehyde + Orthophosphate + NADP+ <=> L-Glutamyl 5-phosphate + NADPH + H+ (R03313, EC 1.2.1.41). Catalysed by glutamate-5-semialdehyde dehydrogenase: IA1_01750.

This pathway is Carbapenem biosynthesis - Salmonella enterica subsp. enterica serovar Thompson.
KEGG pathway sene00332
Class: Metabolism > Biosynthesis of other secondary metabolites
